One subsystem of Andres (Talon-Jost/SynCom), a genome-scale metabolic model of an organism or community that the file does not name: 10 reactions and 2 genes.

reaction | equation | compartment | EC | gene rule | PMID
UDPglucose 4-epimerase | UDP-glucose <=> UDP-galactose | cytosol | 5.1.3.2 | gnl_DSMZ_unitig_0_quiver_consensus_4967568_4968578 | -
UDP-N-acetyl-D-glucosamine 4-epimerase | UDP-N-acetylglucosamine <=> UDP-N-acetyl-D-galactosamine | cytosol | 5.1.3.7 | gnl_DSMZ_unitig_0_quiver_consensus_4967568_4968578 | -
alpha-D-Glucose 1-phosphate 1,6-phosphomutase | Glucose-1-phosphate <=> D-glucose-6-phosphate | cytosol | 5.4.2.2, 2.7.5.1 | gnl_DSMZ_unitig_0_quiver_consensus_6865532_6866815 | -
D-Ribose 1,5-phosphomutase | Ribose 1-phosphate <=> ribose-5-phosphate | cytosol | 5.4.2.2, 2.7.5.1 | gnl_DSMZ_unitig_0_quiver_consensus_6865532_6866815 | -
D-glucose 1-epimerase | D-Glucose <=> beta-D-Glucose | cytosol | 5.1.3.3 | - | -
dTDPglucose 4-epimerase | dTDPglucose <=> dTDP-galactose | cytosol | 5.1.3.2 | gnl_DSMZ_unitig_0_quiver_consensus_4967568_4968578 | -
alpha-D-Hexose 1-phosphate 1,6-phosphomutase | alpha-D-Hexose 1-phosphate <=> alpha-D-Hexose 6-phosphate | cytosol | 5.4.2.2, 2.7.5.1 | gnl_DSMZ_unitig_0_quiver_consensus_6865532_6866815 | -
aldose-1-epimerase | beta D-Galactose <=> Galactose | cytosol | 5.1.3.3 | - | -
alpha-D-glucose 1,6-phosphomutase | Glucose-1-phosphate <=> beta-D-Glucose 6-phosphate | cytosol | 5.4.2.2, 2.7.5.1 | gnl_DSMZ_unitig_0_quiver_consensus_6865532_6866815 | -
D-Ribose 1,5-phosphomutase | Ribose 1-phosphate <=> alpha-D-Ribose 5-phosphate | cytosol | 5.4.2.2, 2.7.5.1 | gnl_DSMZ_unitig_0_quiver_consensus_6865532_6866815 | -

Genes: gnl_DSMZ_unitig_0_quiver_consensus_4967568_4968578, gnl_DSMZ_unitig_0_quiver_consensus_6865532_6866815

Subsystem: D-galactose degradation I (Leloir pathway)